One subsystem of MegaModel for ASV00336;seqs=68229;samples=314 from 1 members (ModelSEED/MicrobiomeNotebooks), a genome-scale metabolic model of Blautia hydrogenotrophica DSM 10507: 3 reactions and 5 genes.
The model file names no subsystems; reactions are grouped by the subsystem or pathway that their identifiers have in BiGG, VMH, KEGG or MetaCyc, so a group may be only a fragment of its pathway.

1. 2-dehydro-3-deoxy-phosphogluconate aldolase, EC 4.1.2.14
   4-hydroxy-2-oxoglutarate(2-) <-> glyoxylate + Pyruvate  (cytosol)
   Genes: 476272.5.peg.3213 or 476272.5.peg.466 or 476272.5.peg.581

2. Glyoxylate Oxidase
   glyoxylate + H2O + NAD+ -> oxalate(2-) + 2 H+ + NADH  (cytosol)
   Genes: 476272.5.peg.2040 or 476272.5.peg.2918

3. Glycolate dehydrogenase (NAD), EC 1.1.1.26
   glycolate + NAD+ <-> glyoxylate + H+ + NADH  (cytosol)

Subsystem: Glyoxylate and dicarboxylate metabolism